TCA cycle IV (2-oxoglutarate decarboxylase) in an organism or community that the file does not name
Subsystem of GCA_900106755.1 (dienerlab/2026_strain_course), a genome-scale metabolic model of an organism or community that the file does not name. It holds 26 reactions and 6 genes.

1. (S)-malate:NAD+ oxidoreductase, EC 1.1.1.37
   NAD + L-Malate <-> H+ + NADH + Oxaloacetate  (cytosol)
   Genes: FNNN01000001_1_277
   KEGG R00342; MetaNetX MNXR101439

2. acetyl-CoA:oxaloacetate C-acetyltransferase (thioester-hydrolysing), EC 2.3.3.3, 2.3.3.16, 2.3.3.1
   H2O + Acetyl-CoA + Oxaloacetate -> H+ + CoA + Citrate  (cytosol)
   KEGG R00351; MetaNetX MNXR96920

3. citrate hydroxymutase, EC 4.2.1.3
   Citrate <-> Isocitrate  (cytosol)
   Genes: FNNN01000002_1_139
   KEGG R01324; MetaNetX MNXR95384

4. Isocitrate:NADP+ oxidoreductase (decarboxylating), EC 1.1.1.42
   NADP + Isocitrate -> CO2 + NADPH + 2-Oxoglutarate  (cytosol)
   Genes: FNNN01000002_1_140
   KEGG R00267; MetaNetX MNXR100781

5. menaquinone biosynthesis protein-related, EC 2.2.1.9
   H+ + 2-Oxoglutarate + Isochorismate -> CO2 + Pyruvate + SHCHC  (cytosol)

6. Isocitrate:NADP+ oxidoreductase (decarboxylating), EC 1.1.1.42
   NADP + Isocitrate <-> H+ + NADPH + Oxalosuccinate  (cytosol)
   Genes: FNNN01000002_1_140
   KEGG R01899; MetaNetX MNXR105340

7. oxalosuccinate carboxy-lyase (2-oxoglutarate-forming), EC 1.1.1.42
   H+ + Oxalosuccinate -> CO2 + 2-Oxoglutarate  (cytosol)
   Genes: FNNN01000002_1_140
   KEGG R00268; MetaNetX MNXR105305

8. Isocitrate:NADP+ oxidoreductase, EC 1.1.1.42
   NADP + D-threo-Isocitric acid <-> H+ + NADPH + Oxalosuccinate  (cytosol)
   Genes: FNNN01000002_1_140

9. Isocitrate:NADP+ oxidoreductase, EC 1.1.1.42
   NADP + D-erythro-Isocitric acid <-> H+ + NADPH + Oxalosuccinate  (cytosol)
   Genes: FNNN01000002_1_140

10. isocitrate hydro-lyase (cis-aconitate-forming), EC 4.2.1.3
   Isocitrate <-> H2O + cis-Aconitate  (cytosol)
   Genes: FNNN01000002_1_139
   KEGG R01900; MetaNetX MNXR95387

11. citrate hydro-lyase (cis-aconitate-forming), EC 4.2.1.3
   Citrate <-> H2O + cis-Aconitate  (cytosol)
   Genes: FNNN01000002_1_139
   KEGG R01325; MetaNetX MNXR95386

12. isocitrate hydro-lyase (cis-aconitate-forming), EC 4.2.1.3
   D-threo-Isocitric acid <-> H2O + cis-Aconitate  (cytosol)
   Genes: FNNN01000002_1_139

13. isocitrate hydro-lyase (cis-aconitate-forming), EC 4.2.1.3
   D-erythro-Isocitric acid <-> H2O + cis-Aconitate  (cytosol)
   Genes: FNNN01000002_1_139

14. citrate hydroxymutase, EC 4.2.1.3
   Citrate <-> D-threo-Isocitric acid  (cytosol)
   Genes: FNNN01000002_1_139

15. Isocitrate:NADP+ oxidoreductase (decarboxylating), EC 1.1.1.42
   NADP + D-threo-Isocitric acid -> CO2 + NADPH + 2-Oxoglutarate  (cytosol)
   Genes: FNNN01000002_1_140

16. citrate hydroxymutase, EC 4.2.1.3
   Citrate <-> D-erythro-Isocitric acid  (cytosol)
   Genes: FNNN01000002_1_139

17. Isocitrate:NADP+ oxidoreductase (decarboxylating), EC 1.1.1.42
   NADP + D-erythro-Isocitric acid -> CO2 + NADPH + 2-Oxoglutarate  (cytosol)
   Genes: FNNN01000002_1_140

18. (S)-malate hydro-lyase (fumarate-forming), EC 4.2.1.2
   L-Malate <-> H2O + Fumarate  (cytosol)
   Genes: FNNN01000018_1_38 or FNNN01000020_1_85
   KEGG R01082; MetaNetX MNXR99705

19. fumarate reductase, EC 1.3.5.1
   Fumarate + Menaquinol 8 -> Succinate + Menaquinone 8  (cytosol)
   Genes: FNNN01000008_1_97

20. fumarate reductase complex (i.e. FRD, involved in anaerobic respiration, repressed in aerobic respiration), EC 1.3.5.1
   Succinate + Ubiquinone-8 -> Fumarate + Ubiquinol-8  (cytosol)
   Genes: FNNN01000008_1_97

21. fumarate reductase, EC 1.3.5.1
   Fumarate + 2-Demethylmenaquinol 8 -> Succinate + 2-Demethylmenaquinone 8  (cytosol)
   Genes: FNNN01000008_1_97

22. Succinic dehydrogenase, EC 1.3.5.1
   Succinate + Ubiquinone-6 -> Fumarate + Ubiquinol-6  (cytosol)
   Genes: FNNN01000008_1_97

23. fumarate reductase, EC 1.3.5.1
   Fumarate + Menaquinol6 -> Succinate + Menaquinone6  (cytosol)
   Genes: FNNN01000008_1_97

24. succinate dehydrogenase (menaquinol 7:0 proton), EC 1.3.5.1
   Fumarate [cytosol] + mql7 [extracellular space] <-> Succinate [cytosol] + Menaquinone 7 [extracellular space]
   Genes: FNNN01000008_1_97

25. succinate dehydrogenase (methylmenaquinol 7: 0proton), EC 1.3.5.1
   Fumarate [cytosol] + methymenaquinol 7 [extracellular space] -> Succinate [cytosol] + methylmenaquinone 7 [extracellular space]
   Genes: FNNN01000008_1_97

26. 3-(3,5-Diiodo-4-hydroxyphenyl)lactate:NAD+ oxidoreductase, EC 1.1.1.37
   NAD + 3-(3,5-Diiodo-4-hydroxyphenyl)lactate <-> H+ + NADH + 3,5-Diiodo-4-hydroxyphenylpyruvate  (cytosol)
   Genes: FNNN01000001_1_277
   KEGG R03431; MetaNetX MNXR108165